Pentose phosphate pathway in Helicobacter pylori HP250AFiV
Subsystem of AGORA2 Helicobacter pylori HP250AFiV, a genome-scale metabolic model of Helicobacter pylori HP250AFiV, version 2.01. It holds 19 reactions and 15 genes.
Reactions are grouped by the subsystem they have in other AGORA2 strains.

1. arabinose isomerase, EC 5.3.1.3
   D-Arabinose <=> D-ribulose  (cytoplasm)

2. D-ribulokinase (reversible), EC 2.7.1.16, 2.7.1.47
   ATP + D-ribulose <=> ADP + proton + D-ribulose 5-phosphate(2-)  (cytoplasm)
   Genes: HMPREF1440_RS03025

3. Ribulose 5-Phosphate 3-Epimerase, EC 5.1.3.1
   D-ribulose 5-phosphate(2-) <=> D-xylulose 5-phosphate(2-)  (cytoplasm)
   Genes: WP_025448451.1 or HMPREF1440_RS02550

4. D-xylulose-5-phosphate:thiamin diphosphate glycolaldehydetransferase
   proton + Thiamine diphosphate + D-xylulose 5-phosphate(2-) <=> alpha,beta-Dihydroxyethyl-ThDP + Glyceraldehyde 3-phosphate  (cytoplasm)
   Genes: WP_025448468.1

5. Transaldolase, EC 2.2.1.2
   Glyceraldehyde 3-phosphate + Sedoheptulose 7-phosphate <=> D-Erythrose 4-phosphate + D-Fructose 6-phosphate  (cytoplasm)
   Genes: 1159068.3.379_41.peg

6. Sedoheptulose 1,7-bisphosphate D-glyceraldehyde-3-phosphate-lyase, EC 4.1.2.13
   Sedoheptulose 1,7-bisphosphate <=> Dihydroxyacetone phosphate + D-Erythrose 4-phosphate  (cytoplasm)
   Genes: HMPREF1440_RS04115

7. Transketolase, EC 2.2.1.1
   D-Erythrose 4-phosphate + D-xylulose 5-phosphate(2-) <=> D-Fructose 6-phosphate + Glyceraldehyde 3-phosphate  (cytoplasm)
   Genes: 1159068.3.596_42.peg

8. Transketolase, EC 2.2.1.1
   alpha-D-Ribose 5-phosphate + D-xylulose 5-phosphate(2-) <=> Glyceraldehyde 3-phosphate + Sedoheptulose 7-phosphate  (cytoplasm)
   Genes: 1159068.3.596_42.peg

9. beta-D-Glucose-6-phosphateNADP+ 1-oxoreductase, EC 1.1.1.49
   beta-D-glucose 6-phosphate + Nicotinamide adenine dinucleotide phosphate <=> 6-phospho-D-glucono-1,5-lactone + proton + Nicotinamide adenine dinucleotide phosphate - reduced  (cytoplasm)
   Genes: 1159068.3.280_46.peg

10. Glucose 6-Phosphate Dehydrogenase, EC 1.1.1.363, 1.1.1.49
   D-Glucose 6-phosphate + Nicotinamide adenine dinucleotide phosphate <=> 6-phospho-D-glucono-1,5-lactone + proton + Nicotinamide adenine dinucleotide phosphate - reduced  (cytoplasm)
   Genes: 1159068.3.280_46.peg

11. 6-Phosphogluconolactonase, EC 3.1.1.31
   6-phospho-D-glucono-1,5-lactone + Water => 6-Phospho-D-gluconate + proton  (cytoplasm)
   Genes: 1159068.3.279_31.peg

12. 6-phosphogluconate dehydratase, EC 4.2.1.12
   6-Phospho-D-gluconate => 2-Dehydro-3-deoxy-D-gluconate 6-phosphate + Water  (cytoplasm)
   Genes: 1159068.3.281_2.peg

13. 2-dehydro-3-deoxy-phosphogluconate aldolase, EC 4.1.2.14
   2-Dehydro-3-deoxy-D-gluconate 6-phosphate => Glyceraldehyde 3-phosphate + Pyruvate  (cytoplasm)

14. Glucose dehydrogenase (ubiquinone-8 as acceptor), periplasmatic
   D-glucose [periplasm] + Water [periplasm] + Ubiquinone-8 [cytoplasm] => D-gluconate [periplasm] + proton [periplasm] + Ubiquinol-8 [cytoplasm]

15. gluconokinase, EC 2.7.1.12
   ATP + D-gluconate => 6-Phospho-D-gluconate + ADP + proton  (cytoplasm)

16. ATP:Sedoheptulose 1-Phosphotransferase, EC 2.7.1.3
   Sedoheptulose + ATP <=> Sedoheptulose 1-phosphate + ADP + proton  (cytoplasm)
   Genes: WP_001949809.1

17. Phosphopentomutase, EC 5.4.2.-, 5.4.2.2, 5.4.2.7
   alpha-D-Ribose 1-phosphate <=> alpha-D-Ribose 5-phosphate  (cytoplasm)
   Genes: WP_001949648.1 or HMPREF1440_RS04625

18. Phosphoribosylpyrophosphate Synthetase, EC 2.7.6.1
   ATP + alpha-D-Ribose 5-phosphate <=> AMP + proton + 5-Phospho-alpha-D-ribose 1-diphosphate  (cytoplasm)
   Genes: HMPREF1440_RS04960 or WP_001878347.1

19. 2-Deoxy-D-Ribose 1-Phosphate 1, 5-Phosphomutase Ec:5.4.2.7
   2-Deoxy-D-ribose 1-phosphate <=> 2-deoxy-D-ribose 5-phosphate(2-)  (cytoplasm)
   Genes: WP_001949648.1 or HMPREF1440_RS04625